Aminosugar metabolism in Streptococcus mutans TCI 242
Subsystem of AGORA2 Streptococcus mutans TCI 242, a genome-scale metabolic model of Streptococcus mutans TCI 242, version 2.01. It holds 14 reactions and 20 genes.

reaction | equation | compartment | EC | gene rule | PMID
ACGAMK: N-Acetylglucosamine Kinase | N-acetyl-D-glucosamine + ATP -> N-acetyl-D-glucosamine 6-phosphate(2-) + ADP + H+ | cytosol | 2.7.1.59 | - | -
ACGAMPM: Phosphoacetylglucosamine Mutase | N-acetyl-D-glucosamine 6-phosphate(2-) <-> N-Acetyl-D-glucosamine 1-phosphate | cytosol | 5.4.2.3 | KAM_RS0105555 or WP_002263210.1 | -
UAGDP: UDP-N-Acetylglucosamine Diphosphorylase | N-Acetyl-D-glucosamine 1-phosphate + H+ + UTP -> Diphosphate + UDP-N-acetyl-alpha-D-glucosamine(2-) | cytosol | 2.7.7.23 | (KAM_RS0107360 and KAM_RS0107360) or (KAM_RS0106930 or I6L88_RS02030 [WP_002262950.1]) | -
UAG2E: UDP-N-acetylglucosamine 2-epimerase | UDP-N-acetyl-alpha-D-glucosamine(2-) <-> UDP-N-acetyl-D-mannosamine | cytosol | 5.1.3.14 | KAM_RS0106485 or wecB [WP_002263104.1] or WP_019319397.1 | -
UACMAMAT: beta-1,4-N-acetylmannosaminyltransferase | UDP-N-acetyl-D-mannosamine + Undecaprenyl diphospho N-acetyl-glucosamine <-> N-Acetyl-beta-D-mannosaminyl-1,4-N-acetyl-D- glucosaminyldiphosphoundecaprenol + H+ + UDP | cytosol | 2.4.1.187 | - | -
UAG2EMA: UDP-N-acetyl-D-glucosamine 2-epimerase (Hydrolysis) | H2O + UDP-N-acetyl-alpha-D-glucosamine(2-) <-> N-acetyl-D-mannosamine + H+ + UDP | cytosol | 3.2.1.183, 5.1.3.14, 5.1.3.7 | WP_019319397.1 or wecB [WP_002263104.1] or KAM_RS0106485 | -
ACNAMS: N-acetylneuraminate synthase | N-acetyl-D-mannosamine + H2O + Phosphoenolpyruvate -> N-acetylneuraminate + phosphate | cytosol | 2.5.1.56, 4.1.3.19 | WP_002279827.1 | -
UAG4E: UDP-N-Acetylglucosamine 4-Epimerase | UDP-N-acetyl-alpha-D-glucosamine(2-) <-> UDP-N-acetyl-D-galactosamine(2-) | cytosol | 5.1.3.7 | KAM_RS0109260 or KAM_RS0103965 or WP_019319460.1 | -
UAGCVT_r: UDP-N-acetylglucosamine 1-carboxyvinyltransferase (EC 2.5.1.7) | Phosphoenolpyruvate + UDP-N-acetyl-alpha-D-glucosamine(2-) <-> phosphate + UDP-N-acetyl-3-O-(1-carboxyvinyl)-D-glucosamine | cytosol | 2.5.1.7 | KAM_RS0107080 or WP_002266964.1 or murA [WP_002262937.1] or KAM_RS0106865 | -
AGDC: N-Acetylglucosamine-6-Phosphate Deacetylase | N-acetyl-D-glucosamine 6-phosphate(2-) + H2O -> Acetate + D-Glucosamine 6-phosphate | cytosol | 3.5.1.25 | WP_011074509.1 or KAM_RS0101915 | -
G6PDA: Glucosamine-6-Phosphate Deaminase | D-Glucosamine 6-phosphate + H2O -> D-Fructose 6-phosphate + Ammonium | cytosol | 3.5.99.6 | - | -
GF6PTA: Glutamine-Fructose-6-Phosphate Transaminase | D-Fructose 6-phosphate + L-glutamine -> D-Glucosamine 6-phosphate + L-glutamate | cytosol | 2.6.1.16 | KAM_RS0105325 or KAM_RS0108160 | -
ACNAM9PL: N-Acetylneuraminate 9-Phosphate Pyruvate-Lyase (Pyruvate-Phosphorylating) | N-acetyl-D-mannosamine 6-phosphate(2-) + H2O + Phosphoenolpyruvate -> N-Acetylneuraminate 9-phosphate + phosphate | cytosol | 2.5.1.57 | WP_002279827.1 | -
G4E: UDPglucosamine 4-epimerase | UDP-glucosamine <-> UDP-galactosamine | cytosol | - | KAM_RS0109260 or KAM_RS0103965 or WP_019319460.1 | -